AGORA2 Bacillus cereus BAG1X1 1: Glyoxylate and dicarboxylate metabolism
Organism: Bacillus cereus BAG1X1 1
13 reactions and 24 genes.

1. 2-Hydroxy-3-oxoadipate glyoxylate-lyase (carboxylating) (2H3OGL)
   2-Hydroxy-3-oxoadipate + Carbon dioxide <=> 2-Oxoglutarate + glyoxylate + proton  (cytosol)
   Genes: ICC_RS03370 or WP_016079907.1

2. glu-L[c]:ferredoxin oxidoreductase (transaminating) (GLFRDO), EC 1.4.7.1
   Oxidized ferredoxin + 2 L-glutamate <=> 2-Oxoglutarate + Reduced ferredoxin + L-glutamine  (cytosol)
   Genes: 1053170.3.1938_5.peg
   MetaNetX MNXR35431

3. Glyoxylate Oxidase (GLXO1)
   glyoxylate + Water + Nicotinamide adenine dinucleotide => 2 proton + Nicotinamide adenine dinucleotide - reduced + oxalate(2-)  (cytosol)
   Genes: ICC_RS10010 or WP_016082401.1 or ICC_RS21045 or WP_016081268.1
   MetaNetX MNXR100304

4. Glyoxylate:NADP+ oxidoreductase (CoA-oxalylating) (GLXOR)
   Coenzyme A + glyoxylate + Nicotinamide adenine dinucleotide phosphate <=> Nicotinamide adenine dinucleotide phosphate - reduced + oxalyl-CoA  (cytosol)
   Genes: WP_001081119.1

5. Glyoxylate synthase, reversible (GLXS), EC 2.3.3.9
   Coenzyme A + proton + L-malate <=> Acetyl-CoA + glyoxylate + Water  (cytosol)
   Genes: 1053170.3.4493_44.peg
   MetaNetX MNXR3388

6. Glycolate dehydrogenase (NAD) (GLYCLTDx), EC 1.1.1.26
   glyoxylate + proton + Nicotinamide adenine dinucleotide - reduced => glycolate + Nicotinamide adenine dinucleotide  (cytosol)
   Genes: ((ICC_RS03230 or ICC_RS20405) and (ICC_RS03230 or ICC_RS20405)) or (ICC_RS03230 or ICC_RS20405)
   MetaNetX MNXR2759

7. Glycolate oxidase (GLYCTO1), EC 1.1.3.15
   glycolate + O2 => glyoxylate + Hydrogen peroxide  (cytosol)
   Genes: WP_000209624.1 or (unknown gene and ICC_RS20990)
   Rhea 25314; KEGG R00475; MetaNetX MNXR100338

8. Glycolate Dehydrogenase (NADP) (GLYCLTDy), EC 1.1.1.79
   glyoxylate + proton + Nicotinamide adenine dinucleotide phosphate - reduced => glycolate + Nicotinamide adenine dinucleotide phosphate  (cytosol)
   Genes: (ICC_RS03230 or ICC_RS20405) and (ICC_RS20405 or ICC_RS03230)
   Rhea 10995; KEGG R00465; MetaNetX MNXR100332

9. (R)-3-Hydroxybutanoyl-CoA:NADP+ oxidoreductase (3HBCOAOX)
   (R)-3-hydroxybutanoyl-CoA(4-) + Nicotinamide adenine dinucleotide phosphate <=> Acetoacetyl-CoA + proton + Nicotinamide adenine dinucleotide phosphate - reduced  (cytosol)
   Genes: (WP_000250407.1 or ICC_RS20890) or (ICC_RS20890 or WP_000250407.1)
   MetaNetX MNXR11014

10. Formate Dehydrogenase (FDH), EC 1.2.1.2
   Formate + Nicotinamide adenine dinucleotide => Carbon dioxide + Nicotinamide adenine dinucleotide - reduced  (cytosol)
   Genes: (ICC_RS28165 or ICC_RS09915) or (ICC_RS09930 or ICC_RS28170)
   Rhea 15988; KEGG R00519; MetaNetX MNXR99475

11. Phosphoglycolate Phosphatase (PGLYCP), EC 3.1.3.18
   2-phosphonatoglycolate(3-) + Water => glycolate + hydrogenphosphate  (cytosol)
   Genes: ICC_RS16590 or ICC_RS12585 or WP_016081801.1
   MetaNetX MNXR4193

12. tartronate semialdehyde reductase irreversible (TRSAR)
   2-Hydroxy-3-oxopropanoate + proton + Nicotinamide adenine dinucleotide - reduced => D-glycerate + Nicotinamide adenine dinucleotide  (cytosol)
   Genes: (WP_016081726.1 or ICC_RS07455) or (WP_016081726.1 or ICC_RS07455)

13. tartronate semialdehyde reductase, NADP (TRSARry), EC 1.1.1.60
   2-Hydroxy-3-oxopropanoate + proton + Nicotinamide adenine dinucleotide phosphate - reduced <=> D-glycerate + Nicotinamide adenine dinucleotide phosphate  (cytosol)
   Genes: (WP_016081726.1 or ICC_RS07455) or (WP_016081726.1 or ICC_RS07455)
   MetaNetX MNXR6034

Genes: ICC_RS03370, WP_016079907.1, WP_000250407.1, ICC_RS20890, ICC_RS28165, ICC_RS09915, ICC_RS09930, ICC_RS28170, 1053170.3.1938_5.peg, ICC_RS10010, WP_016082401.1, ICC_RS21045, WP_016081268.1, WP_001081119.1, 1053170.3.4493_44.peg, ICC_RS03230, ICC_RS20405, WP_000209624.1, ICC_RS20990, ICC_RS16590, ICC_RS12585, WP_016081801.1, WP_016081726.1, ICC_RS07455